AGORA2 Salmonella enterica subsp enterica serovar Agona str 18 H 07: Sulfur metabolism
Organism: Salmonella enterica subsp enterica serovar Agona str 18 H 07
12 reactions and 20 genes.

1. S-Alkyl-L-cysteine S-oxide alkyl-sulfenate-lyase (ACOASL)
   S-Alkyl-L-cysteine S-oxide ⇌ 2-aminoacrylic acid + Alkyl sulfenate  (cytosol)
   Genes: SA18_RS08795 or WP_000130270.1

2. thiol-containing-reductant:hydroperoxide oxidoreductase (H2O2OR)
   2 Aryl thiol + Hydroperoxide ⇌ Water + alcohol + Oxidized thiol-containing reductant (R-S-S-R)  (cytosol)
   Genes: WP_000152297.1 or WP_001068686.1

3. 2-mercaptoethanesulfonate,acetoacetate:NADP+ oxidoreductase (MESAAOR)
   Acetoacetate + Coenzyme M + Nicotinamide adenine dinucleotide phosphate ⇌ Carbon dioxide + Nicotinamide adenine dinucleotide phosphate - reduced + 2-(2-Oxopropylthio)ethanesulfonate  (cytosol)
   Genes: WP_000537407.1

4. S-Methyl-3-phospho-1-thio-D-glycerate phosphohydrolase (MPTGPH)
   Water + S-Methyl-3-phospho-1-thio-D-glycerate ⇌ proton + S-Methyl-1-thio-D-glycerate + hydrogenphosphate  (cytosol)
   Genes: WP_000359652.1 or SA18_RS28275

5. Sulfoacetaldehyde acetyltransferase (SACALDACT), EC 2.3.3.15
   hydrogenphosphate + Sulfoacetaldehyde → Acetyl phosphate + proton + Sulfite  (cytosol)
   Genes: SA18_RS20405 or WP_000132749.1

6. sulfite reductase (NADPH2) (SULRi), EC 1.8.1.2
   5 proton + 3 Nicotinamide adenine dinucleotide phosphate - reduced + Sulfite → 3 Water + Hydrogen sulfide + 3 Nicotinamide adenine dinucleotide phosphate  (cytosol)
   Genes: 1265644.3.130_14.peg or 1265644.3.131_15.peg

7. Thiosulfate thiol sulfurtransferase (TSULST)
   2 Reduced glutathione + thiosulfate(2-) ⇌ Oxidized glutathione + Hydrogen sulfide + Sulfite  (cytosol)
   Genes: WP_000143862.1
   MetaNetX MNXR84885

8. Thiosulfate Sulfurtransferase (THSFST), EC 2.8.1.1
   hydrogen cyanide + thiosulfate(2-) ⇌ proton + Sulfite + thiocyanate  (cytosol)
   Genes: SA18_RS11740
   MetaNetX MNXR68599

9. Sulfate adenyltransferase (SADT2), EC 2.7.7.4
   ATP + GTP + Water + sulfate → 5-adenylyl sulfate(2-) + GDP + hydrogenphosphate + Diphosphate  (cytosol)
   Genes: (WP_000372384.1 or SA18_RS07675) and SA18_RS07670
   MetaNetX MNXR69878

10. 3-Phosphoadenylylsulfate:triglucosyl-1-O-alkyl-2-O-acylglycerol 6-sulfotransferase (TGAAGST)
   alpha-D-Glucosyl-1,6-alpha-D-glucosyl-1,6-alpha-D-glucosyl-1,3-1-O- alkyl-2-O-acylglycerol + Phosphoadenosine phosphosulfate ⇌ 6-Sulfo-alpha-D-glucosyl-1,6-alpha-D-glucosyl-1,6-alpha-D-glucosyl- 1,3-1-O-alkyl-2-O-acylglycerol + proton + adenosine 3,5-bismonophosphate(4-)  (cytosol)
   Genes: WP_000460265.1 or WP_000899638.1

11. AMP,sulfite:thioredoxin-disulfide oxidoreductase(adenosine-5-phosphosulfate-forming) (PAAMOR), EC 1.8.4.10
   Water + Phosphoadenosine phosphosulfate + Reduced thioredoxin → AMP + 2 proton + hydrogenphosphate + Sulfite + Oxidized thioredoxin  (cytosol)
   Genes: unknown gene and SA18_RS07730
   MetaNetX MNXR81713

12. Thioredoxin reductase (EC 1.8.1.9) (TRDRr)
   proton + Nicotinamide adenine dinucleotide phosphate - reduced + Oxidized thioredoxin ⇌ Nicotinamide adenine dinucleotide phosphate + Reduced thioredoxin  (cytosol)
   Genes: SA18_RS27555
   MetaNetX MNXR84310